One subsystem of SRR9220403.asm1 (Gibbons-Lab/2021_microbiome_course_data), a genome-scale metabolic model of an organism or community that the file does not name: 11 reactions and 9 genes.
The model file names no subsystems; reactions are grouped by the subsystem or pathway that their identifiers have in BiGG, VMH, KEGG or MetaCyc, so a group may be only a fragment of its pathway.

1. Salicin 6-phosphate glucohydrolase
   H2O + Salicin 6-phosphate <=> 2-(Hydroxymethyl)phenol + Beta D glucose 6 phosphate  (cytosol)
   Genes: k141_362_24

2. Acylphosphatase (2)
   Acetyl phosphate + H2O => Acetate + H+ + Phosphate  (cytosol)
   Genes: k141_682_157

3. Acetyl-CoA synthetase
   Acetate + ATP + CoA => Acetyl-CoA + AMP + Diphosphate  (cytosol)
   Genes: k141_85_135

4. Isocitrate:NADP+ oxidoreductase (decarboxylating)
   Isocitrate + NADP+ <=> H+ + NADPH + Oxalosuccinate  (cytosol)
   Genes: k141_682_5

5. Oxalosuccinate carboxy-lyase (2-oxoglutarate-forming)
   H+ + Oxalosuccinate => 2-Oxoglutarate + CO2  (cytosol)
   Genes: k141_682_5

6. Lactate-quinone oxidoreductase
   L-Lactate + Menaquinone 7 => Menaquinol 7 + Pyruvate  (cytosol)
   Genes: k141_369_20

7. Pyruvate:menaquinone oxidoreductase
   H2O + Menaquinone 7 + Pyruvate => Acetate + CO2 + Menaquinol 7  (cytosol)
   Genes: k141_604_5

8. Malate dehydrogenase (menaquinone 7 as acceptor)
   L-Malate + Menaquinone 7 => Menaquinol 7 + Oxaloacetate  (cytosol)
   Genes: k141_369_20

9. Phosphofructokinase (s7p)
   ATP + Sedoheptulose 7-phosphate => ADP + Sedoheptulose 1,7-bisphosphate + H+  (cytosol)
   Genes: k141_18_18

10. Glyceraldehyde-3-phosphate dehydrogenase
   Glyceraldehyde 3-phosphate + NAD+ + Phosphate => 3-Phospho-D-glyceroyl phosphate + NADH + H+  (cytosol)
   Genes: k141_23_10

11. Glyceraldehyde-3-phosphate dehydrogenase (NADP)
   3-Phospho-D-glyceroyl phosphate + NADPH + H+ => Glyceraldehyde 3-phosphate + NADP+ + Phosphate  (cytosol)
   Genes: k141_705_5

Subsystem: Energy Production and Conversion